Tryptophan metabolism in Bifidobacterium breve UCC2003 NCIMB8807
Subsystem of AGORA2 Bifidobacterium breve UCC2003 NCIMB8807, a genome-scale metabolic model of Bifidobacterium breve UCC2003 NCIMB8807, version 2.01. It holds 9 reactions and 12 genes.

- chorismate + L-glutamine → anthranilate + L-glutamate + H+ + Pyruvate in the cytosol. anthranilate synthase (EC 4.1.3.27), encoded by 326426.4.1179_1.peg or 326426.4.76_2.peg.
- anthranilate + 5-Phospho-alpha-D-ribose 1-diphosphate → Diphosphate + N-(5-Phospho-D-ribosyl)anthranilate in the cytosol. anthranilate phosphoribosyltransferase (EC 2.4.2.18), encoded by 326426.4.1268_5.peg.
- N-(5-Phospho-D-ribosyl)anthranilate ⇌ 1-(2-Carboxyphenylamino)-1-deoxy-D-ribulose 5-phosphate in the cytosol. phosphoribosylanthranilate isomerase (EC 5.3.1.24), encoded by 326426.4.1374_7.peg or 326426.4.1534_6.peg.
- 1-(2-Carboxyphenylamino)-1-deoxy-D-ribulose 5-phosphate + H+ → C-(3-Indolyl)-glycerol 3-phosphate + CO2 + H2O in the cytosol. indole-3-glycerol-phosphate synthase (EC 4.1.1.48), encoded by 326426.4.1119_9_11.peg.
- C-(3-Indolyl)-glycerol 3-phosphate + L-serine → Glyceraldehyde 3-phosphate + H2O + L-tryptophan in the cytosol. tryptophan synthase (indoleglycerol phosphate) (EC 4.2.1.20), encoded by 326426.4.1118_10.peg or 326426.4.1119_9_11.peg.
- 2-Oxoglutarate + L-tryptophan ⇌ L-glutamate + Indolepyruvate in the cytosol. tryptophan transaminase (EC 2.6.1.27), encoded by 326426.4.peg.1378.
- C-(3-Indolyl)-glycerol 3-phosphate → Glyceraldehyde 3-phosphate + Indole in the cytosol. tryptophan synthase (indoleglycerol phosphate) (EC 4.1.2.8, 4.2.1.20), encoded by 326426.7.peg.1136 and 326426.7.peg.1137.
- Indole + L-serine → H2O + L-tryptophan in the cytosol. tryptophan synthase (indole) (EC 4.2.1.122, 4.2.1.20), encoded by 326426.7.peg.1136 and 326426.7.peg.1137.
- chorismate + Ammonium → anthranilate + H2O + H+ + Pyruvate in the cytosol. anthranilate synthase 2 (EC 4.1.3.27), encoded by 326426.7.peg.1199 and 326426.7.peg.75.